Vitamin B6 metabolism in Limnohabitans sp. 2KL-3
Subsystem of 1100700.0 (lanl/friendlyNets), a genome-scale metabolic model of Limnohabitans sp. 2KL-3. It holds 6 reactions and 6 genes.
The model file names no subsystems; reactions are grouped by the subsystem or pathway that their identifiers have in BiGG, VMH, KEGG or MetaCyc, so a group may be only a fragment of its pathway.

- 1-deoxy-D-xylulose5-phosphate + 3-Amino-2-oxopropyl phosphate => Pyridoxine phosphate + 2 H2O + Phosphate + H+ in the cytosol. pyridoxine 5'-phosphate synthase (EC 2.6.99.2), encoded by WP_089954939.1.
- O2 + Pyridoxine phosphate => Pyridoxal phosphate + H2O2 in the cytosol. Pyridoxine 5-phosphate:oxygen oxidoreductase (deaminating) (EC 1.4.3.5), encoded by WP_089954432.1.
- Pyridoxamine phosphate + H2O + O2 => Pyridoxal phosphate + H2O2 + NH3 in the cytosol. Pyridoxamine-5'-phosphate:oxygen oxidoreductase (deaminating) (EC 1.4.3.5), encoded by WP_089954432.1.
- 4-(Phosphonooxy)-threonine + NAD <=> 2-Amino-3-oxo-4-phosphonooxybutyrate + NADH + H+ in the cytosol. NAD-dependent threonine 4-phosphate dehydrogenase (EC 1.1.1.262), encoded by WP_089963170.1 or WP_089959989.1.
- H2O + 4-(Phosphonooxy)-threonine => 4-Hydroxy-L-threonine + Phosphate in the cytosol. O-Phospho-4-hydroxy-L-threonine phospho-lyase (adding water) (EC 4.2.3.1), encoded by WP_089958151.1.
- 2-Oxoglutarate + 4-(Phosphonooxy)-threonine <=> 2-Oxo-3-hydroxy-4-phosphobutanoate + L-Glutamate in the cytosol. O-Phospho-4-hydroxy-L-threonine:2-oxoglutarate aminotransferase (EC 2.6.1.52), encoded by WP_089954553.1.